Amino Acid Metabolism in an organism or community that the file does not name
Subsystem of GCF_000010185_Fm (hariszaf/metabolic_toy_model), a genome-scale metabolic model of an organism or community that the file does not name. It holds 19 reactions and 4 genes.
The model file names no subsystems; reactions are grouped by the subsystem or pathway that their identifiers have in BiGG, VMH, KEGG or MetaCyc, so a group may be only a fragment of its pathway.

1. Aminopeptidase (AMPEP1)
   Gly asn L + H2O <=> L-Asparagine + Glycine  (cytosol)

2. Aminopeptidase (AMPEP10)
   Gly asp L + H2O <=> L-Aspartate + Glycine  (cytosol)

3. Aminopeptidase (AMPEP13)
   Ala L asp L + H2O <=> L-Alanine + L-Aspartate  (cytosol)

4. Aminopeptidase (AMPEP14)
   H2O + H+ + Met L ala L C8H16N2O3S <=> L-Alanine + L-Methionine  (cytosol)

5. Aminopeptidase (AMPEP5)
   Ala L glu L + H2O <=> L-Alanine + L-Glutamate  (cytosol)

6. Aminopeptidase (AMPEP8)
   Gly glu L + H2O <=> L-Glutamate + Glycine  (cytosol)

7. Aminopeptidase (AMPEP11)
   Gly pro L C7H12N2O3 + H2O => Glycine + H+ + L-Proline  (cytosol)

8. 5-methyltetrahydropteroyltriglutamate methyltransferase (MHPGLUT2)
   S-Adenosyl-L-homocysteine + H+ + 5 Methyltetrahydropteroyltri L glutamate C25H36N8O12 <=> S-Adenosyl-L-methionine + Tetrahydropteroyltri L glutamate C24H34N8O12  (cytosol)
   Genes: NC_010376_1_397

9. Pyridoxal-5-phosphate synthase (PLPS)
   Glyceraldehyde 3-phosphate + L-Glutamine + Alpha-D-Ribose 5-phosphate => L-Glutamate + 3 H2O + H+ + Phosphate + Pyridoxal 5'-phosphate  (cytosol)
   Genes: NC_010376_1_1477
   MetaNetX MNXR103011

10. Pyridoxal-5-phosphate synthase (PLPS_1)
   Glyceraldehyde 3-phosphate + L-Glutamine + D-Ribulose 5-phosphate => L-Glutamate + 3 H2O + H+ + Phosphate + Pyridoxal 5'-phosphate  (cytosol)
   Genes: NC_010376_1_1477

11. 2 oxobutanoyl coa phosphotransacetylation (PTAILE)
   2-Methylbutanoyl-CoA + Phosphate => 2 methylbutanoyl p + CoA  (cytosol)
   Genes: NC_010376_1_1633

12. 2 methylbutanoyl p acyl kinase (ACKILE)
   2 methylbutanoyl p + ADP => 2 methyl butanoic acid + ATP  (cytosol)

13. 2 methylbutanoic acid transport H symport (2MBAt6)
   2 methyl butanoic acid [cytosol] + H+ [cytosol] <=> 2 methyl butanoic acid [extracellular space] + H+ [extracellular space]

14. Isovaleryl coa phosphotransacetylation (PTALEU)
   Isovaleryl-CoA + Phosphate => CoA + Isovaleryl phosphate  (cytosol)
   Genes: NC_010376_1_1633

15. Isovaleryl p acyl kinase (ACKLEU)
   ADP + Isovaleryl phosphate => 3 methylbutanoic acid + ATP  (cytosol)

16. Isobutyryl phosphotransacetylase (PTAVAL)
   Isobutyryl-CoA + Phosphate => CoA + Isobutyryl phosphate  (cytosol)
   Genes: NC_010376_1_1633

17. Isobutyryl p acyl kinase (ACKVAL)
   ADP + Isobutyryl phosphate => 2 methylpropanoic acid + ATP  (cytosol)

18. 2 methylpropanoic acid transport H symport (2MPAt6)
   2 methylpropanoic acid [cytosol] + H+ [cytosol] <=> 2 methylpropanoic acid [extracellular space] + H+ [extracellular space]

19. Phospho-threonine phosphatase (PTHRP)
   H2O + L-Threonine O-3-phosphate <=> Phosphate + L-Threonine  (cytosol)
   Genes: NC_010376_1_675

Genes: NC_010376_1_397, NC_010376_1_1477, NC_010376_1_1633, NC_010376_1_675